One subsystem of 1984871.0 (lanl/friendlyNets), a genome-scale metabolic model of Bifidobacterium vansinderenii: 17 reactions and 17 genes.
The model file names no subsystems; reactions are grouped by the subsystem or pathway that their identifiers have in BiGG, VMH, KEGG or MetaCyc, so a group may be only a fragment of its pathway.

reaction | equation | compartment | EC | gene rule | PMID
Xylitol:NAD+ 2-oxidoreductase (D-xylulose-forming) | NAD + Xylitol <=> NADH + D-Lyxulose + H+ | cytosol | 1.1.1.9 | WP_093960679.1 | -
ATP:D-xylulose 5-phosphotransferase | ATP + D-Lyxulose => D-Xylulose5-phosphate + ADP + H+ | cytosol | 2.7.1.17 | WP_093961291.1 | -
L-ribulose-5-phosphate 4-epimerase | L-ribulose-5-phosphate <=> D-Xylulose5-phosphate | cytosol | 5.1.3.4 | WP_033891525.1 | -
D-xylose aldose-ketose-isomerase | Xylose <=> D-Lyxulose | cytosol | 5.3.1.5 | WP_093961290.1 | -
ATP:D-ribulose 5-phosphotransferase | D-Ribulose + ATP => ADP + H+ + D-Ribulose5-phosphate | cytosol | 2.7.1.16, 2.7.1.47 | WP_093960615.1 | -
UTP:alpha-D-glucose-1-phosphate uridylyltransferase | UTP + Glucose-1-phosphate => UDP-glucose + PPi | cytosol | 2.7.7.9 | WP_143248658.1 | -
D-Galacturonate aldose-ketose-isomerase | D-Galacturonate <=> D-Tagaturonate | cytosol | 5.3.1.12 | WP_198947499.1 or WP_233133661.1 | -
D-Altronate:NAD+ 3-oxidoreductase | D-Altronate + NAD <=> NADH + H+ + D-Tagaturonate | cytosol | 1.1.1.58 | WP_093961080.1 | -
D-Galacturonate aldose-ketose-isomerase | galacturonate <=> D-Tagaturonate | cytosol | 5.3.1.12 | WP_198947499.1 or WP_233133661.1 | -
D-altronate hydro-lyase (2-dehydro-3-deoxy-D-gluconate-forming) | D-Altronate => H2O + 2-keto-3-deoxygluconate | cytosol | 4.2.1.7 | WP_093961079.1 | -
2-Dehydro-3-deoxy-D-gluconate:NAD+ 5-oxidoreductase | 2-keto-3-deoxygluconate + NAD <=> 2,5-Diketo-3-deoxy-D-gluconate + NADH + H+ | cytosol | 1.1.1.125, 1.1.1.127 | WP_093959931.1 or WP_198947581.1 | -
D-Mannonate:NAD+ 5-oxidoreductase | D-Mannonate + NAD <=> D-Fructuronate + NADH + H+ | cytosol | 1.1.1.57 | WP_093960758.1 | -
D-glucuronate aldose-ketose-isomerase | Glucuronate <=> D-Fructuronate | cytosol | 5.3.1.12 | WP_198947499.1 or WP_233133661.1 | -
L-Arabitol:NADP+ 1-oxidoreductase | L-Lyxitol + NADP <=> NADPH + H+ + L-Arabinose | cytosol | 1.1.1.21 | WP_093961355.1 or WP_093959270.1 | -
L-Arabinose aldose-ketose-isomerase | L-Arabinose <=> L-Ribulose | cytosol | 5.3.1.4 | WP_093961457.1 | -
ATP:L-ribulose 5-phosphotransferase | ATP + L-Ribulose => ADP + H+ + L-ribulose-5-phosphate | cytosol | 2.7.1.16 | WP_093960615.1 | -
D-mannonate hydro-lyase | D-Mannonate => H2O + 2-keto-3-deoxygluconate | cytosol | 4.2.1.8 | WP_093960759.1 | -

Genes: WP_093960679.1, WP_093961291.1, WP_033891525.1, WP_093960615.1, WP_093961457.1, WP_093961290.1, WP_143248658.1, WP_093959931.1, WP_198947581.1, WP_198947499.1, WP_233133661.1, WP_093961080.1, WP_093961079.1, WP_093960758.1, WP_093961355.1, WP_093959270.1, WP_093960759.1

Subsystem: Pentose and glucuronate interconversions